Pathway: Alanine, aspartate and glutamate metabolism - Sulfobacillus acidophilus DSM 10332
KEGG pathway sap00250
Organism: Sulfobacillus acidophilus DSM 10332 (Prokaryotes > Bacteria > Clostridia > Sulfobacillus)
Derived from the reference map by orthology, which does not show that the pathway is active here.
Class: Metabolism > Amino acid metabolism

## Reactions
* 4-Aminobutanoate <=> Succinate semialdehyde. 4-Aminobutanoate + 2-Oxoglutarate <=> Succinate semialdehyde + L-Glutamate (R01648, EC 2.6.1.19). Catalysed by 4-aminobutyrate aminotransferase: Sulac_2495; 4-aminobutyrate aminotransferase / (S)-3-amino-2-methylpropionate transaminase / 5-aminovalerate transaminase: Sulac_2061.
* L-Glutamate <=> Ammonia + 2-Oxoglutarate. L-Glutamate + NAD+ + H2O <=> 2-Oxoglutarate + Ammonia + NADH + H+ (R00243, EC 1.4.1.2). Catalysed by glutamate dehydrogenase: Sulac_1410.
* L-Glutamate <=> Ammonia + 2-Oxoglutarate. L-Glutamate + NADP+ + H2O <=> 2-Oxoglutarate + Ammonia + NADPH + H+ (R00248, EC 1.4.1.13). Catalysed by glutamate synthase (NADPH) large chain: Sulac_0864.
* L-Glutamine + 2-Oxoglutarate => L-Glutamate. 2 L-Glutamate + NADP+ <=> L-Glutamine + 2-Oxoglutarate + NADPH + H+ (R00114, EC 1.4.1.13). Catalysed by glutamate synthase (NADPH) large chain: Sulac_0864.
* L-Glutamate => L-Glutamine. ATP + L-Glutamate + Ammonia <=> ADP + Orthophosphate + L-Glutamine (R00253, EC 6.3.1.2). Catalysed by glutamine synthetase: Sulac_0696, Sulac_2594, Sulac_2759.
* L-Glutamine => Ammonia + L-Glutamate. L-Glutamine + H2O <=> L-Glutamate + Ammonia (R00256, EC 3.5.1.2, 6.3.5.5). Catalysed by carbamoyl-phosphate synthase large subunit: Sulac_1469; carbamoyl-phosphate synthase small subunit: Sulac_1468; phosphoribosylformylglycinamidine synthase subunit PurQ / glutaminase: Sulac_2673.
* L-Glutamine => Carbamoyl phosphate. 2 ATP + L-Glutamine + HCO3- + H2O <=> 2 ADP + Orthophosphate + L-Glutamate + Carbamoyl phosphate (R00575, EC 6.3.5.5). Catalysed by carbamoyl-phosphate synthase large subunit: Sulac_1469; carbamoyl-phosphate synthase small subunit: Sulac_1468.
* L-Glutamine => D-Glucosamine 6-phosphate. L-Glutamine + D-Fructose 6-phosphate <=> L-Glutamate + D-Glucosamine 6-phosphate (R00768, EC 2.6.1.16). Catalysed by glutamine---fructose-6-phosphate transaminase (isomerizing): Sulac_2214, Sulac_2767.
* L-Glutamine => 5-Phosphoribosylamine. 5-Phosphoribosylamine + Diphosphate + L-Glutamate <=> L-Glutamine + 5-Phospho-alpha-D-ribose 1-diphosphate + H2O (R01072, EC 2.4.2.14). Catalysed by amidophosphoribosyltransferase: Sulac_2671.
* (S)-1-Pyrroline-5-carboxylate <=> L-Glutamate. (S)-1-Pyrroline-5-carboxylate + NAD+ + 2 H2O <=> L-Glutamate + NADH + H+ (R00707, EC 1.2.1.88). Catalysed by 1-pyrroline-5-carboxylate dehydrogenase: Sulac_0143.
* (S)-1-Pyrroline-5-carboxylate <=> L-Glutamate. (S)-1-Pyrroline-5-carboxylate + NADP+ + 2 H2O <=> L-Glutamate + NADPH + H+ (R00708, EC 1.2.1.88). Catalysed by 1-pyrroline-5-carboxylate dehydrogenase: Sulac_0143.
* Pyruvate => L-Alanine. L-Alanine + NAD+ + H2O <=> Pyruvate + Ammonia + NADH + H+ (R00396, EC 1.4.1.1). Catalysed by alanine dehydrogenase: Sulac_1033, Sulac_1792.
* L-Alanine => Pyruvate. L-Alanine + Glyoxylate <=> Pyruvate + Glycine (R00369, EC 2.6.1.44). Catalysed by alanine-glyoxylate transaminase / serine-glyoxylate transaminase / serine-pyruvate transaminase: Sulac_0192, Sulac_0945.
* L-Aspartate <=> Oxaloacetate. L-Aspartate + 2-Oxoglutarate <=> Oxaloacetate + L-Glutamate (R00355, EC 2.6.1.1). Catalysed by aspartate aminotransferase: Sulac_1483.
* L-Aspartate => Oxaloacetate. L-Aspartate + H2O + Oxygen <=> Oxaloacetate + Ammonia + Hydrogen peroxide (R00357, EC 1.4.3.16). Catalysed by L-aspartate oxidase: Sulac_1505.
* L-Aspartate <=> L-Asparagine. ATP + L-Aspartate + L-Glutamine + H2O <=> AMP + Diphosphate + L-Asparagine + L-Glutamate (R00578, EC 6.3.5.4). Catalysed by asparagine synthase (glutamine-hydrolysing): Sulac_2562, Sulac_2912.
* L-Aspartate => N6-(1,2-Dicarboxyethyl)-AMP. GTP + IMP + L-Aspartate <=> GDP + Orthophosphate + N6-(1,2-Dicarboxyethyl)-AMP (R01135, EC 6.3.4.4). Catalysed by adenylosuccinate synthase: Sulac_3503.
* N6-(1,2-Dicarboxyethyl)-AMP => Fumarate. N6-(1,2-Dicarboxyethyl)-AMP <=> Fumarate + AMP (R01083, EC 4.3.2.2). Catalysed by adenylosuccinate lyase: Sulac_2676.
* L-Aspartate => N-Carbamoyl-L-aspartate. Carbamoyl phosphate + L-Aspartate <=> Orthophosphate + N-Carbamoyl-L-aspartate (R01397, EC 2.1.3.2). Catalysed by aspartate carbamoyltransferase catalytic subunit: Sulac_1466.
* L-Aspartate => N-(L-Arginino)succinate. ATP + L-Citrulline + L-Aspartate <=> AMP + Diphosphate + N-(L-Arginino)succinate (R01954, EC 6.3.4.5). Catalysed by argininosuccinate synthase: Sulac_0855.
* N-(L-Arginino)succinate => Fumarate. N-(L-Arginino)succinate <=> Fumarate + L-Arginine (R01086, EC 4.3.2.1). Catalysed by argininosuccinate lyase: Sulac_0854.
